# Cardiolipin Biosynthesis CL(a-13:0/i-12:0/i-12:0/i-19:0) (SMP0045377, PW046283)

Organism: Homo sapiens
Category: Disease

## Summary
Cardiolipin (CL) is an important component of the inner mitochondrial membrane where it constitutes about 20% of the total lipid composition. It is essential for the optimal function of numerous enzymes that are involved in mitochondrial energy metabolism. (Wikipedia) Cardiolipin biosynthesis occurs mainly in the mitochondria, but there also exists an alternative synthesis route for CDP-diacylglycerol that takes place in the endoplasmic reticulum. This second route may supplement this pathway. All membrane-localized enzymes are coloured dark green in the image. First, dihydroxyacetone phosphate (or glycerone phosphate) from glycolysis is used by the cytosolic enzyme glycerol-3-phosphate dehydrogenase [NAD(+)] to synthesize sn-glycerol 3-phosphate. Second, the mitochondrial outer membrane enzyme glycerol-3-phosphate acyltransferase esterifies an acyl-group to the sn-1 position of sn-glycerol 3-phosphate to form 1-acyl-sn-glycerol 3-phosphate (lysophosphatidic acid or LPA). Third, the enzyme 1-acyl-sn-glycerol-3-phosphate acyltransferase converts LPA into phosphatidic acid (PA or 1,2-diacyl-sn-glycerol 3-phosphate) by esterifying an acyl-group to the sn-2 position of the glycerol backbone. PA is then transferred to the inner mitochondrial membrane to continue cardiolipin synthesis. Fourth, magnesium-dependent phosphatidate cytidylyltransferase catalyzes the conversion of PA into CDP-diacylglycerol. Fifth, CDP-diacylglycerol--glycerol-3-phosphate 3-phosphatidyltransferase synthesizes phosphatidylglycerophosphate (PGP). Sixth, phosphatidylglycerophosphatase and protein-tyrosine phosphatase dephosphorylates PGP to form phosphatidylglycerol (PG). Last, cardiolipin synthase catalyzes the synthesis of cardiolipin by transferring a phosphatidyl group from a second CDP-diacylglycerol to PG. It requires a divalent metal cation cofactor. Newly synthesized cardiolipins undergo remodeling, a process carried out by the enzyme tafazzin. A mutated tafazzin gene disrupts this post-synthetic remodeling and causes Barth syndrome (BTHS), an X-linked human disease (PMID: 16973164). BTHS patients seem to lack acyl specificity and consequently, many potential cardiolipin species can exist (PMID: 16226238).

## Proteins
Phosphatidate cytidylyltransferase 2 (CDS2, O95674); Cardiolipin synthase (CRLS1, Q9UJA2); CDP-diacylglycerol--glycerol-3-phosphate 3-phosphatidyltransferase, mitochondrial (PGS1, Q32NB8); Glycerol-3-phosphate acyltransferase 1, mitochondrial (GPAM, Q9HCL2); Glycerol-3-phosphate dehydrogenase [NAD(+)], cytoplasmic (GPD1, P21695); Phosphatidylglycerophosphatase and protein-tyrosine phosphatase 1 (PTPMT1, Q8WUK0); 1-acyl-sn-glycerol-3-phosphate acyltransferase epsilon (AGPAT5, Q9NUQ2)

## Metabolites
Anteisotridecanoyl-CoA; CDP-DG(a-13:0/i-12:0); CDP-DG(i-12:0/i-19:0); CL(a-13:0/i-12:0/i-12:0/i-19:0); Coenzyme A; Cytidine monophosphate; Cytidine triphosphate; Dihydroxyacetone phosphate; Glycerol 3-phosphate; Hydrogen Ion; Isododecanoyl-CoA; LPA(a-13:0/0:0); NAD; NADH; PA(a-13:0/i-12:0); PG(a-13:0/i-12:0); PGP(a-13:0/i-12:0); Phosphate; Pyrophosphate; Water

## Reactions and transport
1. NADH + Dihydroxyacetone phosphate + Hydrogen Ion => NAD + Glycerol 3-phosphate; catalyst: Glycerol-3-phosphate dehydrogenase [NAD(+)], cytoplasmic (GPD1)
2. Anteisotridecanoyl-CoA + Glycerol 3-phosphate => Coenzyme A + LPA(a-13:0/0:0); catalyst: Glycerol-3-phosphate acyltransferase 1, mitochondrial (GPAM)
3. Isododecanoyl-CoA + LPA(a-13:0/0:0) => Coenzyme A + PA(a-13:0/i-12:0); catalyst: 1-acyl-sn-glycerol-3-phosphate acyltransferase epsilon (AGPAT5)
4. PA(a-13:0/i-12:0) + Cytidine triphosphate => CDP-DG(a-13:0/i-12:0) + Pyrophosphate; catalyst: Phosphatidate cytidylyltransferase 2 (CDS2); EC 2.7.7.41
5. CDP-DG(a-13:0/i-12:0) + Glycerol 3-phosphate => Cytidine monophosphate + PGP(a-13:0/i-12:0); catalyst: CDP-diacylglycerol--glycerol-3-phosphate 3-phosphatidyltransferase, mitochondrial (PGS1); EC 2.7.8.5
6. Water + PGP(a-13:0/i-12:0) => PG(a-13:0/i-12:0) + Phosphate; catalyst: Phosphatidylglycerophosphatase and protein-tyrosine phosphatase 1 (PTPMT1)
7. CDP-DG(i-12:0/i-19:0) + PG(a-13:0/i-12:0) => Cytidine monophosphate + CL(a-13:0/i-12:0/i-12:0/i-19:0); catalyst: Cardiolipin synthase (CRLS1)

## Linked pathways
Glycolysis via Dihydroxyacetone phosphate

## References
PMID 16678169, PMID 21173190, PMID 22409430, PMID 18238778, PMID 16460752, PMID 24549054, PMID 7772607, PMID 14702039, PMID 17974005